gh2_transposed_filled_constrained (YahyaFarooqi/AntiGEM): Methionine Metabolism
Organism: Bacillus subtilis subsp. subtilis str. 168
7 reactions and 6 genes.
The model file names no subsystems; reactions are grouped by the subsystem or pathway that their identifiers have in BiGG, VMH, KEGG or MetaCyc, so a group may be only a fragment of its pathway.

1. Cytosine 5 methyltransferase, EC 2.1.1.37
   S-Adenosyl-L-methionine + Cytosine ⇌ 5-Methylcytosine + S-Adenosyl-L-homocysteine + H+  (cytosol)
   Genes: mtbP [BSU20250]

2. Homoserine O-succinyltransferase, EC 2.3.1.46
   L-Homoserine + Succinyl-CoA ⇌ CoA + O-Succinyl-L-homoserine  (cytosol)
   Genes: metAA [BSU21910]

3. O succinylhomoserine lyase  H2S, EC 2.5.1.48, 2.5.1.-
   Hydrogen sulfide + O-Succinyl-L-homoserine → L-Homocysteine + Succinate  (cytosol)
   Genes: metI [BSU11870]

4. Cystathionine beta synthase, EC 4.2.1.22
   L-Homocysteine + L-Serine → L-Cystathionine + H2O  (cytosol)
   Genes: mccA [BSU27260]

5. Cystathionine g lyase, EC 4.4.1.1
   L-Cystathionine + H2O → 2-Oxobutanoate + L-Cysteine + Ammonium  (cytosol)
   Genes: mccB [BSU27250]

6. Methionine synthase, EC 2.1.1.13
   5-Methyltetrahydrofolate + L-Homocysteine → H+ + L-Methionine + 5,6,7,8-Tetrahydrofolate  (cytosol)
   Genes: metE [BSU13180]

7. O succinylhomoserine lyase  elimination   reversible, EC 4.2.99.9, 2.5.1.48
   H2O + O-Succinyl-L-homoserine → 2-Oxobutanoate + H+ + Ammonium + Succinate  (cytosol)
   Genes: metI [BSU11870]